KBase model GCF_001941345.1: Carotenoid biosynthesis
Organism: Corynebacterium stationis
3 reactions and 1 gene.
The model file names no subsystems; reactions are grouped by the subsystem or pathway that their identifiers have in BiGG, VMH, KEGG or MetaCyc, so a group may be only a fragment of its pathway.

1. Geranylgeranyl-diphosphate:geranylgeranyl-diphosphate geranylgeranyltransferase, EC 2.5.1.32, 2.5.1.99
   2 Geranylgeranyl diphosphate => PPi + H+ + Prephytoene diphosphate  (cytosol)
   Genes: CSTAT_RS10445

2. prephytoene diphosphate:geranylgeranyl-diphosphate geranylgeranyltransferase, EC 2.5.1.32
   Prephytoene diphosphate => PPi + H+ + 15-cis-Phytoene  (cytosol)
   Genes: CSTAT_RS10445

3. prephytoene diphosphate:geranylgeranyl-diphosphate geranylgeranyltransferase, EC 2.5.1.32
   Prephytoene diphosphate => PPi + H+ + Phytoene  (cytosol)
   Genes: CSTAT_RS10445